Unassigned in Acidaminococcus intestini RyC-MR95
Subsystem of AGORA 1.03 Acidaminococcus intestini RyC-MR95, a genome-scale metabolic model of Acidaminococcus intestini RyC-MR95. It holds 5 reactions and 6 genes.

reaction | equation | compartment | EC | gene rule | PMID
OAADC: Oxaloacetate Decarboxylase | H+ + Oxaloacetate → CO2 + pyruvate | cytosol | 1.1.1.38, 1.1.1.40, 4.1.1.3 | 568816.8.peg.298 or (568816.8.peg.928 or 568816.8.peg.171) | -
r0392: D-Glyceraldehyde:NAD+ Oxidoreductase Ec:1.2.1.3 | D-Glyceraldehyde + H2O + NAD+ ⇌ D-glycerate + 2 H+ + NADH | cytosol | - | 568816.8.peg.2333 | -
r0339: ATP:(R)-Glycerate 3-Phosphotransferase Ec:2.7.1.31 | ATP + D-glycerate → 3-Phospho-D-glycerate + ADP + H+ | cytosol | - | 568816.8.peg.51 | -
r0422: Isocitrate:NADP+ Oxidoreductase (Decarboxylating) Ec:1.1.1.42 | Isocitrate + NADP+ ⇌ oxalatosuccinate(3-) + H+ + NADPH | cytosol | 1.1.1.42 | 568816.8.peg.2057 | -
r0082: Oxalosuccinate:NADP+ Oxidoreductase (Decarboxylating) Ec:1.1.1.42 | oxalatosuccinate(3-) + H+ → 2-Oxoglutarate + CO2 | cytosol | 1.1.1.42 | 568816.8.peg.2057 | -

Genes: 568816.8.peg.298, 568816.8.peg.928, 568816.8.peg.171, 568816.8.peg.2057, 568816.8.peg.51, 568816.8.peg.2333